KBase model GCF_000830005.1: Biotin metabolism
Organism: Streptomyces vietnamensis
3 reactions and 3 genes.
The model file names no subsystems; reactions are grouped by the subsystem or pathway that their identifiers have in BiGG, VMH, KEGG or MetaCyc, so a group may be only a fragment of its pathway.

1. 6-Carboxyhexanoyl-CoA:L-alanine C-carboxyhexanoyltransferase (decarboxylating) (rxn02297_c0), EC 2.3.1.47
   L-Alanine + H+ + Pimeloyl-CoA -> CoA + CO2 + 8-Amino-7-oxononanoate  (cytosol)
   Genes: SVTN_RS04120

2. S-Adenosyl-L-methionine:8-amino-7-oxononanoate aminotransferase (rxn02312_c0), EC 2.6.1.62
   S-Adenosyl-L-methionine + 8-Amino-7-oxononanoate <-> 7-8-Diaminononanoate + S-Adenosyl-4-methylthio-2-oxobutanoate  (cytosol)
   Genes: SVTN_RS05630

3. 7,8-Diaminononanoate:carbon-dioxide cyclo-ligase (rxn02277_c0), EC 6.3.3.3
   ATP + CO2 + 7-8-Diaminononanoate -> ADP + Phosphate + 3 H+ + Dethiobiotin  (cytosol)
   Genes: SVTN_RS05635

Genes: SVTN_RS05630, SVTN_RS05635, SVTN_RS04120